Cardiolipin Biosynthesis CL(13:0/20:0/22:0/i-22:0) (SMP0623041)

Organism: Rattus norvegicus
Category: Metabolite Pathway / Metabolic
Propagated by homology from SMP0195846

Description
Cardiolipin (CL) is an important component of the inner mitochondrial membrane where it constitutes about 20% of the total lipid composition. It is essential for the optimal function of numerous enzymes that are involved in mitochondrial energy metabolism (Wikipedia). Cardiolipin biosynthesis occurs mainly in the mitochondria, but there also exists an alternative synthesis route for CDP-diacylglycerol that takes place in the endoplasmic reticulum. This second route may supplement this pathway. All membrane-localized enzymes are coloured dark green in the image. First, dihydroxyacetone phosphate (or glycerone phosphate) from glycolysis is used by the cytosolic enzyme glycerol-3-phosphate dehydrogenase [NAD(+)] to synthesize sn-glycerol 3-phosphate. Second, the mitochondrial outer membrane enzyme glycerol-3-phosphate acyltransferase esterifies an acyl-group to the sn-1 position of sn-glycerol 3-phosphate to form 1-acyl-sn-glycerol 3-phosphate (lysophosphatidic acid or LPA). Third, the enzyme 1-acyl-sn-glycerol-3-phosphate acyltransferase converts LPA into phosphatidic acid (PA or 1,2-diacyl-sn-glycerol 3-phosphate) by esterifying an acyl-group to the sn-2 position of the glycerol backbone. PA is then transferred to the inner mitochondrial membrane to continue cardiolipin synthesis. Fourth, magnesium-dependent phosphatidate cytidylyltransferase catalyzes the conversion of PA into CDP-diacylglycerol. Fifth, CDP-diacylglycerol--glycerol-3-phosphate 3-phosphatidyltransferase synthesizes phosphatidylglycerophosphate (PGP). Sixth, phosphatidylglycerophosphatase and protein-tyrosine phosphatase dephosphorylates PGP to form phosphatidylglycerol (PG). Last, cardiolipin synthase catalyzes the synthesis of cardiolipin by transferring a phosphatidyl group from a second CDP-diacylglycerol to PG. It requires a divalent metal cation cofactor.

References
PMID 15057822, PMID 22673903, PMID 15489334, PMID 15632090